Lactobacillus aviarius strain UMNLAv3 (Tjmoutinho/Lactobacillus): Pyrimidine metabolism
Organism: Ligilactobacillus aviarius
36 reactions and 32 genes.
The model file names no subsystems; reactions are grouped by the subsystem or pathway that their identifiers have in BiGG, VMH, KEGG or MetaCyc, so a group may be only a fragment of its pathway.

reaction | equation | compartment | EC | gene rule | PMID
rxn00364_c: ATP:CMP phosphotransferase | ATP + CMP + H+ <-> ADP + CDP | cytosol | 2.7.4.14, 2.7.4.25 | 1606__SBML_DOT6SBML_DOT__peg_._863 | -
rxn06076_c: 2'-Deoxycytidine diphosphate:oxidized-thioredoxin 2'-oxidoreductase | CDP + trdrd -> H2O + dCDP + trdox | cytosol | 1.17.4.1 | 1606__SBML_DOT6SBML_DOT__peg_._701 and 1606__SBML_DOT6SBML_DOT__peg_._702 and 1606__SBML_DOT6SBML_DOT__peg_._703 | -
rxn01219_c: ATP:dCMP phosphotransferase | ATP + H+ + dCMP <-> ADP + dCDP | cytosol | 2.7.4.14, 2.7.4.25 | 1606__SBML_DOT6SBML_DOT__peg_._863 | -
rxn05289_c: NADPH:oxidized-thioredoxin oxidoreductase | NADPH + H+ + trdox <-> NADP + trdrd | cytosol | 1.6.4.5, 1.8.1.9 | 1606__SBML_DOT6SBML_DOT__peg_._285 or 1606__SBML_DOT6SBML_DOT__peg_._809 | -
rxn06075_c: 2'-Deoxyuridine 5'-diphosphate:oxidized-thioredoxin 2'-oxidoreductase | UDP + trdrd -> H2O + dUDP + trdox | cytosol | 1.17.4.1 | 1606__SBML_DOT6SBML_DOT__peg_._701 and 1606__SBML_DOT6SBML_DOT__peg_._702 and 1606__SBML_DOT6SBML_DOT__peg_._703 | -
rxn01517_c: ATP:dUMP phosphotransferase | ATP + H+ + dUMP <-> ADP + dUDP | cytosol | 2.7.4.4, 2.7.4.9 | 1606__SBML_DOT6SBML_DOT__peg_._612 | -
rxn05235_c: 2'-Deoxyuridine 5'-triphosphate:oxydized-thioredoxin 2'-oxidoreductase | CTP + trdrd -> H2O + dCTP + trdox | cytosol | 1.17.4.2 | - | -
rxn00717_c: Cytosine aminohydrolase | H2O + H+ + Cytosine -> NH3 + Uracil | cytosol | 3.5.4.1 | 1606__SBML_DOT6SBML_DOT__peg_._1214 | -
rxn00776_c: uracil hydro-lyase (adding D-ribose 5-phosphate;pseudouridine-5'-phosphate-forming) | Uracil + ribose-5-phosphate -> H2O + Pseudouridine 5'-phosphate | cytosol | 3.2.-.-, 4.2.1.70 | 1606__SBML_DOT6SBML_DOT__peg_._540 and 1606__SBML_DOT6SBML_DOT__peg_._868 and 1606__SBML_DOT6SBML_DOT__peg_._962 | -
rxn00711_c: UMP:diphosphate phospho-alpha-D-ribosyltransferase | Uracil + PRPP -> PPi + H+ + UMP | cytosol | 2.4.2.9 | 1606__SBML_DOT6SBML_DOT__peg_._1002 and 1606__SBML_DOT6SBML_DOT__peg_._961 | -
rxn00713_c: GTP:uridine 5'-phosphotransferase | GTP + Uridine <-> GDP + H+ + UMP | cytosol | 2.7.1.48 | 1606__SBML_DOT6SBML_DOT__peg_._937 | -
rxn00119_c: ATP:UMP phosphotransferase | ATP + H+ + UMP <-> ADP + UDP | cytosol | 2.7.4.14, 2.7.4.22, 2.7.4.4 | (1606__SBML_DOT6SBML_DOT__peg_._1266 or 1606__SBML_DOT6SBML_DOT__peg_._37 or 1606__SBML_DOT6SBML_DOT__peg_._38) or 1606__SBML_DOT6SBML_DOT__peg_._612 | -
rxn00709_c: ATP:uridine 5'-phosphotransferase | ATP + Uridine <-> ADP + H+ + UMP | cytosol | 2.7.1.48 | 1606__SBML_DOT6SBML_DOT__peg_._937 | -
rxn00715_c: ITP:uridine 5'-phosphotransferase | ITP + Uridine <-> H+ + IDP + UMP | cytosol | 2.7.1.48 | 1606__SBML_DOT6SBML_DOT__peg_._937 | -
rxn00707_c: ITP:cytidine 5'-phosphotransferase | ITP + Cytidine <-> CMP + H+ + IDP | cytosol | 2.7.1.48 | 1606__SBML_DOT6SBML_DOT__peg_._863 | -
rxn01217_c: dCMP aminohydrolase | H2O + H+ + dCMP -> NH3 + dUMP | cytosol | 3.5.4.12 | 1606__SBML_DOT6SBML_DOT__peg_._1347 | -
rxn01518_c: ATP:deoxyuridine 5'-phosphotransferase | ATP + Deoxyuridine <-> ADP + H+ + dUMP | cytosol | 2.7.1.21 | 1606__SBML_DOT6SBML_DOT__peg_._1006 | -
rxn01520_c: 5,10-Methylenetetrahydrofolate:dUMP C-methyltransferase | 5-10-Methylenetetrahydrofolate + dUMP -> dTMP + Dihydrofolate | cytosol | 2.1.1.45 | 1606__SBML_DOT6SBML_DOT__peg_._854 | -
rxn01143_c: ATP:thymidine 5'-phosphotransferase | ATP + Thymidine <-> ADP + H+ + dTMP | cytosol | 2.7.1.21 | 1606__SBML_DOT6SBML_DOT__peg_._1006 | -
rxn01513_c: ATP:dTMP phosphotransferase | ATP + H+ + dTMP <-> ADP + dTDP | cytosol | 2.7.4.12, 2.7.4.13, 2.7.4.9 | 1606__SBML_DOT6SBML_DOT__peg_._712 | -
rxn01362_c: Orotidine-5'-phosphate:diphosphate phospho-alpha-D-ribosyl-transferase | PRPP + Orotate -> PPi + H+ + Orotidylic acid | cytosol | 2.4.2.10 | 1606__SBML_DOT6SBML_DOT__peg_._954 or 1606__SBML_DOT6SBML_DOT__peg_._969 | -
rxn00710_c: orotidine-5'-phosphate carboxy-lyase (UMP-forming) | H+ + Orotidylic acid -> CO2 + UMP | cytosol | 4.1.1.23 | 1606__SBML_DOT6SBML_DOT__peg_._955 | -
rxn01465_c: (S)-Dihydroorotate amidohydrolase | H2O + S-Dihydroorotate <-> H+ + N-Carbamoyl-L-aspartate | cytosol | 3.5.2.3 | 1606__SBML_DOT6SBML_DOT__peg_._959 | -
rxn00369_c: GTP:cytidine 5'-phosphotransferase | GTP + Cytidine <-> GDP + CMP + H+ | cytosol | 2.7.1.-, 2.7.1.48 | 1606__SBML_DOT6SBML_DOT__peg_._937 | -
rxn02762_c: 2',3'-Cyclic CMP 3'-nucleotidohydrolase | H2O + 2',3'-Cyclic CMP -> H+ + 3'-CMP | cytosol | 3.1.4.16 | 1606__SBML_DOT6SBML_DOT__peg_._47 | -
rxn02522_c: 2',3'-Cyclic UMP 3'-nucleotidohydrolase | H2O + 2',3'-Cyclic UMP -> H+ + 3'-UMP | cytosol | 3.1.4.16 | 1606__SBML_DOT6SBML_DOT__peg_._47 | -
rxn00412_c: UTP:L-glutamine amido-ligase (ADP-forming) | H2O + ATP + L-Glutamine + UTP -> ADP + Phosphate + L-Glutamate + CTP + 2 H+ | cytosol | 6.3.4.2 | 1606__SBML_DOT6SBML_DOT__peg_._278 | -
rxn00410_c: UTP:ammonia ligase(ADP-forming) | ATP + NH3 + UTP <-> ADP + Phosphate + CTP + 2 H+ | cytosol | 6.3.4.2 | 1606__SBML_DOT6SBML_DOT__peg_._278 | -
rxn01025_c: 5-Methylcytosine aminohydrolase | H2O + H+ + 5-Methylcytosine -> NH3 + Thymine | cytosol | 3.5.4.1 | 1606__SBML_DOT6SBML_DOT__peg_._1214 | -
rxn00414_c: hydrogen-carbonate:L-glutamine amido-ligase (ADP-forming, carbamate-phosphorylating) | H2O + 2 ATP + L-Glutamine + H2CO3 -> 2 ADP + Phosphate + L-Glutamate + 2 H+ + Carbamoylphosphate | cytosol | 6.3.5.5 | 1606__SBML_DOT6SBML_DOT__peg_._957 and 1606__SBML_DOT6SBML_DOT__peg_._958 | -
rxn01018_c: Carbamoyl-phosphate:L-aspartate carbamoyltransferase | L-Aspartate + Carbamoylphosphate -> Phosphate + H+ + N-Carbamoyl-L-aspartate | cytosol | 2.1.3.2 | 1606__SBML_DOT6SBML_DOT__peg_._960 | -
rxn00365_c: ATP:cytidine 5'-phosphotransferase | ATP + Cytidine <-> ADP + CMP + H+ | cytosol | 2.7.1.-, 2.7.1.213, 2.7.1.48 | 1606__SBML_DOT6SBML_DOT__peg_._937 | -
rxn00368_c: UTP:cytidine 5'-phosphotransferase | UTP + Cytidine <-> UDP + CMP + H+ | cytosol | 2.7.1.48 | 1606__SBML_DOT6SBML_DOT__peg_._937 | -
rxn01800_c: Deoxycytidine aminohydrolase | H2O + H+ + Deoxycytidine -> NH3 + Deoxyuridine | cytosol | 3.5.4.14, 3.5.4.5 | 1606__SBML_DOT6SBML_DOT__peg_._1319 | -
rxn01368_c: Cytidine aminohydrolase | H2O + H+ + Cytidine -> NH3 + Uridine | cytosol | 3.5.4.5 | 1606__SBML_DOT6SBML_DOT__peg_._1319 | -
rxn01519_c: dUTP nucleotidohydrolase | H2O + dUTP -> PPi + 2 H+ + dUMP | cytosol | 3.6.1.19, 3.6.1.23 | 1606__SBML_DOT6SBML_DOT__peg_._381 | -